Pathway: Biosynthesis of secondary metabolites - Methanocella conradii (part 1 of 2)
KEGG pathway mez01110
Organism: Methanocella conradii (Prokaryotes > Archaea > Methanobacteriota > Methanocella)
Projected from a reference pathway through KEGG orthologs, so not all of it need apply to this organism.
Class: Pathway map

## Valine/isoleucine biosynthesis, pyruvate => valine / 2-oxobutanoate => isoleucine (module M00019, complete in this genome)
1. Pyruvate <=> (S)-2-Acetolactate. (S)-2-Acetolactate + CO2 <=> 2 Pyruvate (R00226, EC 2.2.1.6). Catalysed by acetolactate synthase I/II/III large subunit: ilvB (Mtc_0211); acetolactate synthase I/III small subunit: ilvN (Mtc_0212).
2. (S)-2-Acetolactate <=> 3-Hydroxy-3-methyl-2-oxobutanoic acid (R05071, EC 1.1.1.86). Catalysed by ketol-acid reductoisomerase: ilvC (Mtc_0561).
3. 3-Hydroxy-3-methyl-2-oxobutanoic acid <=> (R)-2,3-Dihydroxy-3-methylbutanoate. (R)-2,3-Dihydroxy-3-methylbutanoate + NADP+ <=> 3-Hydroxy-3-methyl-2-oxobutanoic acid + NADPH + H+ (R04440, EC 1.1.1.86). Catalysed by ketol-acid reductoisomerase: ilvC.
Alternative to steps 2-3: (S)-2-Acetolactate => (R)-2,3-Dihydroxy-3-methylbutanoate. (R)-2,3-Dihydroxy-3-methylbutanoate + NADP+ <=> (S)-2-Acetolactate + NADPH + H+ (R04439, EC 1.1.1.86). Catalysed by ketol-acid reductoisomerase: ilvC.
4. (R)-2,3-Dihydroxy-3-methylbutanoate <=> 3-Methyl-2-oxobutanoic acid. (R)-2,3-Dihydroxy-3-methylbutanoate <=> 3-Methyl-2-oxobutanoic acid + H2O (R04441, EC 4.2.1.9). Catalysed by dihydroxy-acid dehydratase: ilvD-1 (Mtc_0530), ilvD-2 (Mtc_0830).
5. 3-Methyl-2-oxobutanoic acid <=> L-Valine. L-Valine + 2-Oxoglutarate <=> 3-Methyl-2-oxobutanoic acid + L-Glutamate (R01214, EC 2.6.1.42). Catalysed by branched-chain amino acid aminotransferase: ilvE (Mtc_0132).
6. New starting compound: 2-Oxobutanoate <=> (S)-2-Aceto-2-hydroxybutanoate. Pyruvate + 2-Oxobutanoate <=> (S)-2-Aceto-2-hydroxybutanoate + CO2 (R08648, EC 2.2.1.6). Catalysed by acetolactate synthase I/II/III large subunit: ilvB; acetolactate synthase I/III small subunit: ilvN.
7. (S)-2-Aceto-2-hydroxybutanoate <=> (R)-3-Hydroxy-3-methyl-2-oxopentanoate (R05069, EC 1.1.1.86). Catalysed by ketol-acid reductoisomerase: ilvC.
8. (R)-3-Hydroxy-3-methyl-2-oxopentanoate <=> (R)-2,3-Dihydroxy-3-methylpentanoate. (R)-2,3-Dihydroxy-3-methylpentanoate + NADP+ <=> (R)-3-Hydroxy-3-methyl-2-oxopentanoate + NADPH + H+ (R05068, EC 1.1.1.86). Catalysed by ketol-acid reductoisomerase: ilvC.
9. (R)-2,3-Dihydroxy-3-methylpentanoate <=> (S)-3-Methyl-2-oxopentanoic acid. (R)-2,3-Dihydroxy-3-methylpentanoate <=> (S)-3-Methyl-2-oxopentanoic acid + H2O (R05070, EC 4.2.1.9). Catalysed by dihydroxy-acid dehydratase: ilvD-1, ilvD-2.
10. (S)-3-Methyl-2-oxopentanoic acid <=> L-Isoleucine. L-Isoleucine + 2-Oxoglutarate <=> (S)-3-Methyl-2-oxopentanoic acid + L-Glutamate (R02199, EC 2.6.1.42). Catalysed by branched-chain amino acid aminotransferase: ilvE.

## C5 isoprenoid biosynthesis, mevalonate pathway, archaea (module M00849, complete in this genome)
1. Acetyl-CoA <=> Acetoacetyl-CoA. 2 Acetyl-CoA <=> CoA + Acetoacetyl-CoA (R00238, EC 2.3.1.9). Catalysed by acetyl-CoA C-acetyltransferase: Mtc_1458, Mtc_2447.
2. Acetoacetyl-CoA + Acetyl-CoA <=> (S)-3-Hydroxy-3-methylglutaryl-CoA. (S)-3-Hydroxy-3-methylglutaryl-CoA + CoA <=> Acetyl-CoA + H2O + Acetoacetyl-CoA (R01978, EC 2.3.3.10). Catalysed by hydroxymethylglutaryl-CoA synthase: Mtc_2446.
3. (S)-3-Hydroxy-3-methylglutaryl-CoA <=> (R)-Mevalonate. (R)-Mevalonate + CoA + 2 NADP+ <=> (S)-3-Hydroxy-3-methylglutaryl-CoA + 2 NADPH + 2 H+ (R02082, EC 1.1.1.34). Catalysed by hydroxymethylglutaryl-CoA reductase (NADPH): hmgA-2 (Mtc_0456). Alternatively: (R)-Mevalonate + CoA + 2 NAD+ <=> (S)-3-Hydroxy-3-methylglutaryl-CoA + 2 NADH + 2 H+ (R02081, EC 1.1.1.88). Catalysed by hydroxymethylglutaryl-CoA reductase: hmgA-1 (Mtc_0274).
4. (R)-Mevalonate <=> (R)-5-Phosphomevalonate. ATP + (R)-Mevalonate <=> ADP + (R)-5-Phosphomevalonate (R02245, EC 2.7.1.36). Catalysed by mevalonate kinase: mvk (Mtc_2283).
5. (R)-5-Phosphomevalonate <=> trans-Anhydromevalonate 5-phosphate. (R)-5-Phosphomevalonate <=> trans-Anhydromevalonate 5-phosphate + H2O (R12894, EC 4.2.1.182). Catalysed by phosphomecalonate degydratase small subunit: Mtc_1230; phosphomecalonate degydratase large subunit: Mtc_1231.
6. trans-Anhydromevalonate 5-phosphate <=> Isopentenyl phosphate. trans-Anhydromevalonate 5-phosphate <=> Isopentenyl phosphate + CO2 (R12895, EC 4.1.1.126). Catalysed by flavin prenyltransferase: Mtc_1640; anhydromevalonate phosphate decarboxylase: Mtc_1487.
7. From the product of step 3: (R)-Mevalonate <=> (R)-Mevalonate 3-phosphate. Reaction R10779. No gene is listed for this step.
8. (R)-Mevalonate 3-phosphate <=> (R)-Mevalonate 3,5-bisphosphate. Reaction R10780. No gene is listed for this step.
9. (R)-Mevalonate 3,5-bisphosphate <=> Isopentenyl phosphate. Reaction R10781. No gene is listed for this step.
10. Isopentenyl phosphate <=> Isopentenyl diphosphate. ATP + Isopentenyl phosphate <=> ADP + Isopentenyl diphosphate (R10093, EC 2.7.4.26). Catalysed by isopentenyl phosphate kinase: Mtc_2284.
11. Isopentenyl diphosphate <=> Dimethylallyl diphosphate (R01123, EC 5.3.3.2). Catalysed by isopentenyl-diphosphate Delta-isomerase: fni (Mtc_2285).

## Lysine biosynthesis, DAP aminotransferase pathway, aspartate => lysine (module M00527, complete in this genome)
1. L-Aspartate <=> 4-Phospho-L-aspartate. ATP + L-Aspartate <=> ADP + 4-Phospho-L-aspartate (R00480, EC 2.7.2.4). Catalysed by aspartate kinase: lysC (Mtc_1539).
2. 4-Phospho-L-aspartate <=> L-Aspartate 4-semialdehyde. L-Aspartate 4-semialdehyde + Orthophosphate + NADP+ <=> 4-Phospho-L-aspartate + NADPH + H+ (R02291, EC 1.2.1.11). Catalysed by aspartate-semialdehyde dehydrogenase: asd (Mtc_0359).
3. L-Aspartate 4-semialdehyde <=> (2S,4S)-4-Hydroxy-2,3,4,5-tetrahydrodipicolinate. L-Aspartate 4-semialdehyde + Pyruvate <=> (2S,4S)-4-Hydroxy-2,3,4,5-tetrahydrodipicolinate + H2O (R10147, EC 4.3.3.7). Catalysed by 4-hydroxy-tetrahydrodipicolinate synthase: dapA-1 (Mtc_0466), dapA-2 (Mtc_1222).
4. (2S,4S)-4-Hydroxy-2,3,4,5-tetrahydrodipicolinate <=> 2,3,4,5-Tetrahydrodipicolinate. 2,3,4,5-Tetrahydrodipicolinate + NAD+ + H2O <=> (2S,4S)-4-Hydroxy-2,3,4,5-tetrahydrodipicolinate + NADH + H+ (R04198, EC 1.17.1.8). Catalysed by 4-hydroxy-tetrahydrodipicolinate reductase: dapB (Mtc_0467). Alternatively: 2,3,4,5-Tetrahydrodipicolinate + NADP+ + H2O <=> (2S,4S)-4-Hydroxy-2,3,4,5-tetrahydrodipicolinate + NADPH + H+ (R04199, EC 1.17.1.8). Catalysed by 4-hydroxy-tetrahydrodipicolinate reductase: dapB.
5. 2,3,4,5-Tetrahydrodipicolinate <=> LL-2,6-Diaminoheptanedioate. LL-2,6-Diaminoheptanedioate + 2-Oxoglutarate <=> 2,3,4,5-Tetrahydrodipicolinate + L-Glutamate + H2O (R07613, EC 2.6.1.83). Catalysed by LL-diaminopimelate aminotransferase: Mtc_1410.
6. LL-2,6-Diaminoheptanedioate <=> meso-2,6-Diaminoheptanedioate (R02735, EC 5.1.1.7). Catalysed by diaminopimelate epimerase: dapF (Mtc_1408).
7. meso-2,6-Diaminoheptanedioate <=> L-Lysine. meso-2,6-Diaminoheptanedioate <=> L-Lysine + CO2 (R00451, EC 4.1.1.20). Catalysed by diaminopimelate decarboxylase: lysA (Mtc_1409).

## Tryptophan biosynthesis, chorismate => tryptophan (module M00023, complete in this genome)
1. Chorismate <=> Anthranilate. Chorismate + Ammonia <=> Anthranilate + Pyruvate + H2O (R00985, EC 4.1.3.27). Catalysed by anthranilate synthase component I: trpE (Mtc_0374); anthranilate synthase component II: trpG (Mtc_0375). Alternatively: Chorismate + L-Glutamine <=> Anthranilate + Pyruvate + L-Glutamate (R00986, EC 4.1.3.27). Catalysed by anthranilate synthase component I: trpE; anthranilate synthase component II: trpG.
2. Anthranilate <=> N-(5-Phospho-D-ribosyl)anthranilate. N-(5-Phospho-D-ribosyl)anthranilate + Diphosphate <=> Anthranilate + 5-Phospho-alpha-D-ribose 1-diphosphate (R01073, EC 2.4.2.18). Catalysed by anthranilate phosphoribosyltransferase: trpD (Mtc_0376).
3. N-(5-Phospho-D-ribosyl)anthranilate <=> 1-(2-Carboxyphenylamino)-1-deoxy-D-ribulose 5-phosphate (R03509, EC 5.3.1.24). Catalysed by phosphoribosylanthranilate isomerase: trpF (Mtc_0377).
4. 1-(2-Carboxyphenylamino)-1-deoxy-D-ribulose 5-phosphate <=> Indoleglycerol phosphate. 1-(2-Carboxyphenylamino)-1-deoxy-D-ribulose 5-phosphate <=> Indoleglycerol phosphate + CO2 + H2O (R03508, EC 4.1.1.48). Catalysed by indole-3-glycerol phosphate synthase: trpC (Mtc_0373).
5. Indoleglycerol phosphate <=> L-Tryptophan. L-Serine + Indoleglycerol phosphate <=> L-Tryptophan + D-Glyceraldehyde 3-phosphate + H2O (R02722, EC 4.2.1.20). Catalysed by tryptophan synthase alpha chain: trpA (Mtc_0379); tryptophan synthase beta chain: trpB (Mtc_0378); tryptophan synthase beta chain: Mtc_1520.

## Threonine biosynthesis, aspartate => homoserine => threonine (module M00018, complete in this genome)
1. L-Aspartate <=> 4-Phospho-L-aspartate. Reaction R00480 (lysC), as in step 1 of module M00527.
2. 4-Phospho-L-aspartate <=> L-Aspartate 4-semialdehyde. Reaction R02291 (asd), as in step 2 of module M00527.
3. L-Aspartate 4-semialdehyde <=> L-Homoserine. L-Homoserine + NAD+ <=> L-Aspartate 4-semialdehyde + NADH + H+ (R01773, EC 1.1.1.3). Catalysed by homoserine dehydrogenase: thrA (Mtc_1883). Alternatively: L-Homoserine + NADP+ <=> L-Aspartate 4-semialdehyde + NADPH + H+ (R01775, EC 1.1.1.3). Catalysed by homoserine dehydrogenase: thrA.
4. L-Homoserine <=> O-Phospho-L-homoserine. ATP + L-Homoserine <=> ADP + O-Phospho-L-homoserine (R01771, EC 2.7.1.39). Catalysed by homoserine kinase: thrB (Mtc_1003).
5. O-Phospho-L-homoserine <=> L-Threonine. O-Phospho-L-homoserine + H2O <=> L-Threonine + Orthophosphate (R01466, EC 4.2.3.1). Catalysed by threonine synthase: thrC-1 (Mtc_1843), thrC-2 (Mtc_2021).

## Leucine biosynthesis, 2-oxoisovalerate => 2-oxoisocaproate (module M00432, complete in this genome)
1. 3-Methyl-2-oxobutanoic acid + Acetyl-CoA <=> alpha-Isopropylmalate. alpha-Isopropylmalate + CoA <=> Acetyl-CoA + 3-Methyl-2-oxobutanoic acid + H2O (R01213, EC 2.3.3.13). Catalysed by 2-isopropylmalate synthase: leuA (Mtc_0218).
2. alpha-Isopropylmalate <=> (2R,3S)-3-Isopropylmalate. alpha-Isopropylmalate <=> 2-Isopropylmaleate + H2O (R03968, EC 4.2.1.33). Catalysed by 3-isopropylmalate/(R)-2-methylmalate dehydratase large subunit: leuC-1 (Mtc_0571), leuC-3 (Mtc_2156); 3-isopropylmalate/(R)-2-methylmalate dehydratase small subunit: leuD-1 (Mtc_0572), leuD-3 (Mtc_2155). Then: (2R,3S)-3-Isopropylmalate <=> 2-Isopropylmaleate + H2O (R04001, EC 4.2.1.33). Catalysed by 3-isopropylmalate/(R)-2-methylmalate dehydratase large subunit: leuC-1, leuC-3; 3-isopropylmalate/(R)-2-methylmalate dehydratase small subunit: leuD-1, leuD-3.
3. (2R,3S)-3-Isopropylmalate => 4-Methyl-2-oxopentanoate. (2R,3S)-3-Isopropylmalate + NAD+ <=> (2S)-2-Isopropyl-3-oxosuccinate + NADH + H+ (R04426, EC 1.1.1.85). Catalysed by 3-isopropylmalate dehydrogenase: leuB (Mtc_0573). Then: 4-Methyl-2-oxopentanoate + CO2 <=> (2S)-2-Isopropyl-3-oxosuccinate (R01652). Non-enzymatic.

## dTDP-L-Rha biosynthesis, Glc-1P => dTDP-L-Rha (module M00793, complete in this genome)
1. D-Glucose 1-phosphate <=> dTDP-glucose. dTTP + D-Glucose 1-phosphate <=> Diphosphate + dTDP-glucose (R02328, EC 2.7.7.24). Catalysed by glucose-1-phosphate thymidylyltransferase: Mtc_0185, rfbA (Mtc_0188), glmU-1 (Mtc_0552), glmU-3 (Mtc_2013); UDP-N-acetylglucosamine diphosphorylase / glucose-1-phosphate thymidylyltransferase / UDP-N-acetylgalactosamine diphosphorylase / glucosamine-1-phosphate N-acetyltransferase / galactosamine-1-phosphate N-acetyltransferase: glmU-2 (Mtc_2010).
2. dTDP-glucose <=> dTDP-4-oxo-6-deoxy-D-glucose. dTDP-glucose <=> dTDP-4-oxo-6-deoxy-D-glucose + H2O (R06513, EC 4.2.1.46). Catalysed by dTDP-glucose 4,6-dehydratase: rfbB-1 (Mtc_0186), rfbB-2 (Mtc_0189).
3. dTDP-4-oxo-6-deoxy-D-glucose <=> dTDP-4-dehydro-beta-L-rhamnose (R06514, EC 5.1.3.13). Catalysed by dTDP-4-dehydrorhamnose 3,5-epimerase: rfbC (Mtc_0190).
4. dTDP-4-dehydro-beta-L-rhamnose <=> dTDP-L-rhamnose. dTDP-L-rhamnose + NADP+ <=> dTDP-4-dehydro-beta-L-rhamnose + NADPH + H+ (R02777, EC 1.1.1.133). Catalysed by dTDP-4-dehydrorhamnose reductase: rfbD-1 (Mtc_0187), rfbD-2 (Mtc_2007).

## C10-C20 isoprenoid biosynthesis, bacteria (module M00364, complete in this genome)
1. Dimethylallyl diphosphate + Isopentenyl diphosphate <=> Geranyl diphosphate. Dimethylallyl diphosphate + Isopentenyl diphosphate <=> Diphosphate + Geranyl diphosphate (R01658, EC 2.5.1.1). Catalysed by geranylgeranyl diphosphate synthase, type I: Mtc_0877.
2. Geranyl diphosphate + Isopentenyl diphosphate <=> trans,trans-Farnesyl diphosphate. Geranyl diphosphate + Isopentenyl diphosphate <=> Diphosphate + trans,trans-Farnesyl diphosphate (R02003, EC 2.5.1.10). Catalysed by geranylgeranyl diphosphate synthase, type I: Mtc_0877.
3. trans,trans-Farnesyl diphosphate + Isopentenyl diphosphate <=> Geranylgeranyl diphosphate. trans,trans-Farnesyl diphosphate + Isopentenyl diphosphate <=> Diphosphate + Geranylgeranyl diphosphate (R02061, EC 2.5.1.29). Catalysed by geranylgeranyl diphosphate synthase, type I: Mtc_0877.

## Histidine biosynthesis, PRPP => histidine (module M00026, partly present)
1. 5-Phospho-alpha-D-ribose 1-diphosphate <=> 1-(5-Phospho-D-ribosyl)-ATP. 1-(5-Phospho-D-ribosyl)-ATP + Diphosphate <=> ATP + 5-Phospho-alpha-D-ribose 1-diphosphate (R01071, EC 2.4.2.17). Catalysed by ATP phosphoribosyltransferase: hisG (Mtc_2485).
2. 1-(5-Phospho-D-ribosyl)-ATP <=> Phosphoribosyl-AMP. 1-(5-Phospho-D-ribosyl)-ATP + H2O <=> Phosphoribosyl-AMP + Diphosphate (R04035, EC 3.6.1.31). Catalysed by phosphoribosyl-ATP pyrophosphohydrolase: hisE (Mtc_1477).
3. Phosphoribosyl-AMP <=> 5-(5-Phospho-D-ribosylaminoformimino)-1-(5-phosphoribosyl)-imidazole-4-carboxamide. Phosphoribosyl-AMP + H2O <=> 5-(5-Phospho-D-ribosylaminoformimino)-1-(5-phosphoribosyl)-imidazole-4-carboxamide (R04037, EC 3.5.4.19). Catalysed by phosphoribosyl-AMP cyclohydrolase: hisI (Mtc_1541).
4. 5-(5-Phospho-D-ribosylaminoformimino)-1-(5-phosphoribosyl)-imidazole-4-carboxamide <=> N-(5'-Phospho-D-1'-ribulosylformimino)-5-amino-1-(5''-phospho-D-ribosyl)-4-imidazolecarboxamide (R04640, EC 5.3.1.16). Catalysed by phosphoribosylformimino-5-aminoimidazole carboxamide ribotide isomerase: Mtc_0221, hisA (Mtc_2089).
5. N-(5'-Phospho-D-1'-ribulosylformimino)-5-amino-1-(5''-phospho-D-ribosyl)-4-imidazolecarboxamide <=> D-erythro-1-(Imidazol-4-yl)glycerol 3-phosphate. N-(5'-Phospho-D-1'-ribulosylformimino)-5-amino-1-(5''-phospho-D-ribosyl)-4-imidazolecarboxamide + L-Glutamine <=> D-erythro-1-(Imidazol-4-yl)glycerol 3-phosphate + 1-(5'-Phosphoribosyl)-5-amino-4-imidazolecarboxamide + L-Glutamate (R04558, EC 4.3.2.10). Catalysed by imidazole glycerol-phosphate synthase subunit HisF: hisF (Mtc_2319); imidazole glycerol-phosphate synthase subunit HisH: hisH (Mtc_2373).
6. D-erythro-1-(Imidazol-4-yl)glycerol 3-phosphate <=> 3-(Imidazol-4-yl)-2-oxopropyl phosphate. D-erythro-1-(Imidazol-4-yl)glycerol 3-phosphate <=> 3-(Imidazol-4-yl)-2-oxopropyl phosphate + H2O (R03457, EC 4.2.1.19). Catalysed by imidazoleglycerol-phosphate dehydratase: hisB (Mtc_2094).
7. 3-(Imidazol-4-yl)-2-oxopropyl phosphate <=> L-Histidinol phosphate. L-Histidinol phosphate + 2-Oxoglutarate <=> 3-(Imidazol-4-yl)-2-oxopropyl phosphate + L-Glutamate (R03243, EC 2.6.1.9). Catalysed by histidinol-phosphate aminotransferase: hisC (Mtc_1870).
8. L-Histidinol phosphate <=> L-Histidinol. Reaction R03013. No gene is listed for this step.
9. L-Histidinol <=> L-Histidinal. L-Histidinol + NAD+ <=> L-Histidinal + NADH + H+ (R03012, EC 1.1.1.23). Catalysed by histidinol dehydrogenase: hisD (Mtc_1517).
10. L-Histidinal <=> L-Histidine. L-Histidinal + H2O + NAD+ <=> L-Histidine + NADH + H+ (R01163, EC 1.1.1.23). Catalysed by histidinol dehydrogenase: hisD.

## Siroheme biosynthesis, glutamyl-tRNA => siroheme (module M00846, partly present)
1. L-Glutamyl-tRNA(Glu) <=> (S)-4-Amino-5-oxopentanoate. L-Glutamyl-tRNA(Glu) + NADPH + H+ <=> (S)-4-Amino-5-oxopentanoate + tRNA(Glu) + NADP+ (R04109, EC 1.2.1.70). Catalysed by glutamyl-tRNA reductase: hemA (Mtc_0324).
2. (S)-4-Amino-5-oxopentanoate <=> 5-Aminolevulinate. 5-Aminolevulinate <=> (S)-4-Amino-5-oxopentanoate (R02272, EC 5.4.3.8). Catalysed by glutamate-1-semialdehyde 2,1-aminomutase: hemL (Mtc_0322).
3. 5-Aminolevulinate <=> Porphobilinogen. 2 5-Aminolevulinate <=> Porphobilinogen + 2 H2O (R00036, EC 4.2.1.24). Catalysed by porphobilinogen synthase: hemB (Mtc_0323).
4. Porphobilinogen <=> Hydroxymethylbilane. 4 Porphobilinogen + H2O <=> Hydroxymethylbilane + 4 Ammonia (R00084, EC 2.5.1.61). Catalysed by hydroxymethylbilane synthase: hemC (Mtc_0321).
5. Hydroxymethylbilane <=> Uroporphyrinogen III. Hydroxymethylbilane <=> Uroporphyrinogen III + H2O (R03165, EC 4.2.1.75). Catalysed by uroporphyrinogen-III synthase: hemD (Mtc_0319).
6. Uroporphyrinogen III <=> Precorrin 2. 2 S-Adenosyl-L-methionine + Uroporphyrinogen III <=> 2 S-Adenosyl-L-homocysteine + Precorrin 2 (R03194, EC 2.1.1.107). Catalysed by uroporphyrin-III C-methyltransferase: cobA (Mtc_0320).
7. Precorrin 2 <=> Sirohydrochlorin. Precorrin 2 + NAD+ <=> Sirohydrochlorin + NADH + H+ (R03947, EC 1.3.1.76). Catalysed by precorrin-2 dehydrogenase: cysG (Mtc_0325).
8. Sirohydrochlorin <=> Siroheme. Reaction R02864. No gene is listed for this step.

## Shikimate pathway, phosphoenolpyruvate + erythrose-4P => chorismate (module M00022, partly present)
1. Phosphoenolpyruvate + D-Erythrose 4-phosphate <=> 2-Dehydro-3-deoxy-D-arabino-heptonate 7-phosphate. Reaction R01826. No gene is listed for this step.
2. 2-Dehydro-3-deoxy-D-arabino-heptonate 7-phosphate <=> 3-Dehydroquinate. Reaction R03083. No gene is listed for this step.
3. 3-Dehydroquinate <=> 3-Dehydroshikimate. 3-Dehydroquinate <=> 3-Dehydroshikimate + H2O (R03084, EC 4.2.1.10). Catalysed by 3-dehydroquinate dehydratase I: aroD (Mtc_0115).
4. 3-Dehydroshikimate <=> Shikimate. Shikimate + NADP+ <=> 3-Dehydroshikimate + NADPH + H+ (R02413, EC 1.1.1.25). Catalysed by shikimate dehydrogenase: aroE (Mtc_0333).
5. Shikimate <=> Shikimate 3-phosphate. ATP + Shikimate <=> ADP + Shikimate 3-phosphate (R02412, EC 2.7.1.71). Catalysed by shikimate kinase: aroK (Mtc_0330).
6. Shikimate 3-phosphate <=> 5-O-(1-Carboxyvinyl)-3-phosphoshikimate. Phosphoenolpyruvate + Shikimate 3-phosphate <=> Orthophosphate + 5-O-(1-Carboxyvinyl)-3-phosphoshikimate (R03460, EC 2.5.1.19). Catalysed by 3-phosphoshikimate 1-carboxyvinyltransferase: aroA (Mtc_0827).
7. 5-O-(1-Carboxyvinyl)-3-phosphoshikimate <=> Chorismate. 5-O-(1-Carboxyvinyl)-3-phosphoshikimate <=> Chorismate + Orthophosphate (R01714, EC 4.2.3.5). Catalysed by chorismate synthase: aroC (Mtc_0828).

## Ornithine-ammonia cycle (module M00978, partly present)
1. Ammonia <=> L-Glutamine. ATP + L-Glutamate + Ammonia <=> ADP + Orthophosphate + L-Glutamine (R00253, EC 6.3.1.2). Catalysed by glutamine synthetase: glnA-1 (Mtc_0371), glnA-2 (Mtc_1403).
2. L-Glutamine <=> Carbamoyl phosphate. 2 ATP + L-Glutamine + HCO3- + H2O <=> 2 ADP + Orthophosphate + L-Glutamate + Carbamoyl phosphate (R00575, EC 6.3.5.5). Catalysed by carbamoyl-phosphate synthase large subunit: carB (Mtc_2496); carbamoyl-phosphate synthase small subunit: carA (Mtc_2497).
3. Carbamoyl phosphate <=> L-Citrulline. Carbamoyl phosphate + L-Ornithine <=> Orthophosphate + L-Citrulline (R01398, EC 2.1.3.3). Catalysed by ornithine carbamoyltransferase: argF (Mtc_2298).
4. L-Citrulline <=> N-(L-Arginino)succinate. ATP + L-Citrulline + L-Aspartate <=> AMP + Diphosphate + N-(L-Arginino)succinate (R01954, EC 6.3.4.5). Catalysed by argininosuccinate synthase: argG (Mtc_2494).
5. N-(L-Arginino)succinate <=> L-Arginine. N-(L-Arginino)succinate <=> Fumarate + L-Arginine (R01086, EC 4.3.2.1). Catalysed by argininosuccinate lyase: argH (Mtc_0525).
6. L-Arginine <=> CO2 + Ammonia. Reaction R13308. No gene is listed for this step.

## Phenylalanine biosynthesis, chorismate => phenylpyruvate => phenylalanine (module M00024, partly present)
1. Chorismate <=> Prephenate (R01715, EC 5.4.99.5). Catalysed by chorismate mutase: aroQ (Mtc_0331).
2. Prephenate <=> Phenylpyruvate. Prephenate <=> Phenylpyruvate + H2O + CO2 (R01373, EC 4.2.1.51). Catalysed by prephenate dehydratase: pheA (Mtc_2421).
3. Phenylpyruvate <=> L-Phenylalanine. L-Phenylalanine + 2-Oxoglutarate <=> Phenylpyruvate + L-Glutamate (R00694, EC 2.6.1.1, 2.6.1.9). Catalysed by aspartate aminotransferase: Mtc_1359, Mtc_1379; histidinol-phosphate aminotransferase: hisC.

## Further reactions
2-Methyl-6-phytylquinol <=> 2,3-Dimethyl-5-phytylquinol. 2-Methyl-6-phytylquinol + S-Adenosyl-L-methionine <=> 2,3-Dimethyl-5-phytylquinol + S-Adenosyl-L-homocysteine (R07501, EC 2.1.1.295). Catalysed by MPBQ/MSBQ methyltransferase: Mtc_1963.
6-Geranylgeranyl-2-methylbenzene-1,4-diol <=> 6-Geranylgeranyl-2,3-dimethylbenzene-1,4-diol. S-Adenosyl-L-methionine + 6-Geranylgeranyl-2-methylbenzene-1,4-diol <=> S-Adenosyl-L-homocysteine + 6-Geranylgeranyl-2,3-dimethylbenzene-1,4-diol (R10710, EC 2.1.1.295). Catalysed by MPBQ/MSBQ methyltransferase: Mtc_1963.
L-Glutamate <=> L-Glutamyl-tRNA(Glu). tRNA(Glu) + L-Glutamate + ATP <=> L-Glutamyl-tRNA(Glu) + Diphosphate + AMP (R05578, EC 6.1.1.17). Catalysed by glutamyl-tRNA synthetase: gltX (Mtc_2287).
D-Ribulose 1,5-bisphosphate <=> 2-Phosphoglycolate + 3-Phospho-D-glycerate. D-Ribulose 1,5-bisphosphate + Oxygen <=> 3-Phospho-D-glycerate + 2-Phosphoglycolate (R03140, EC 4.1.1.39). Catalysed by ribulose-bisphosphate carboxylase large chain: rbcL (Mtc_1074).
2-Phosphoglycolate <=> Glycolate. 2-Phosphoglycolate + H2O <=> Glycolate + Orthophosphate (R01334, EC 3.1.3.18). Catalysed by phosphoglycolate phosphatase: Mtc_1657; phosphoglycolate phosphatase: Mtc_0644.
Glycolate + Oxygen <=> Glyoxylate + Hydrogen peroxide (R00475, EC 1.1.3.15). Catalysed by glycolate dehydrogenase FAD-linked subunit: Mtc_1542.
Glyoxylate + L-Glutamate <=> 2-Oxoglutarate + Glycine. Glycine + 2-Oxoglutarate <=> Glyoxylate + L-Glutamate (R00372, EC 2.6.1.-). Catalysed by 2-aminoadipate transaminase: Mtc_2158.
Glycine <=> L-Serine. 5,10-Methylenetetrahydrofolate + Glycine + H2O <=> Tetrahydrofolate + L-Serine (R00945, EC 2.1.2.1). Catalysed by glycine hydroxymethyltransferase: glyA (Mtc_0679).
Glycine <=> Ammonia. Glycine + Tetrahydrofolate + NAD+ <=> 5,10-Methylenetetrahydrofolate + Ammonia + CO2 + NADH + H+ (R01221, EC 1.4.1.27). Catalysed by dihydrolipoyl dehydrogenase: pdhD (Mtc_1893).
D-Ribulose 5-phosphate <=> L-3,4-Dihydroxybutan-2-one 4-phosphate. D-Ribulose 5-phosphate <=> L-3,4-Dihydroxybutan-2-one 4-phosphate + Formate (R07281, EC 4.1.99.12). Catalysed by 3,4-dihydroxy 2-butanone 4-phosphate synthase: ribB (Mtc_0176).
5-Amino-6-(1-D-ribitylamino)uracil + L-3,4-Dihydroxybutan-2-one 4-phosphate <=> 6,7-Dimethyl-8-(D-ribityl)lumazine. 5-Amino-6-(1-D-ribitylamino)uracil + L-3,4-Dihydroxybutan-2-one 4-phosphate <=> 6,7-Dimethyl-8-(D-ribityl)lumazine + 2 H2O + Orthophosphate (R04457, EC 2.5.1.78). Catalysed by 6,7-dimethyl-8-ribityllumazine synthase: ribH (Mtc_1358).
6,7-Dimethyl-8-(D-ribityl)lumazine <=> Riboflavin. 2 6,7-Dimethyl-8-(D-ribityl)lumazine <=> Riboflavin + 5-Amino-6-(1-D-ribitylamino)uracil (R00066, EC 2.5.1.9). Catalysed by riboflavin synthase: ribC (Mtc_1357).
FMN <=> FAD. ATP + FMN <=> Diphosphate + FAD (R00161, EC 2.7.7.2). Catalysed by FAD synthetase: Mtc_2361.
4-Hydroxy-3-polyprenylbenzoate <=> 2-Polyprenylphenol. 2-Polyprenylphenol + CO2 <=> 4-Hydroxy-3-polyprenylbenzoate (R04985, EC 4.1.1.98). Catalysed by flavin prenyltransferase: Mtc_1640.
D-Mannose 6-phosphate <=> D-Mannose 1-phosphate (R01818, EC 5.4.2.8). Catalysed by phosphomannomutase / phosphoglucomutase: pgm-1 (Mtc_1252).
D-Mannose 1-phosphate <=> GDP-mannose. GTP + D-Mannose 1-phosphate <=> Diphosphate + GDP-mannose (R00885, EC 2.7.7.13). Catalysed by mannose-1-phosphate guanylyltransferase: Mtc_0172, rfbM (Mtc_0661).
Indoleglycerol phosphate <=> Indole. Indoleglycerol phosphate <=> Indole + D-Glyceraldehyde 3-phosphate (R02340, EC 4.2.1.20). Catalysed by tryptophan synthase alpha chain: trpA; tryptophan synthase beta chain: trpB; tryptophan synthase beta chain: Mtc_1520.
L-Methionine <=> S-Adenosyl-L-methionine. Orthophosphate + Diphosphate + S-Adenosyl-L-methionine <=> ATP + L-Methionine + H2O (R00177, EC 2.5.1.6). Catalysed by S-adenosylmethionine synthetase: mat (Mtc_0989), metK (Mtc_2312).
Acetyl-CoA + Oxaloacetate <=> Citrate. Citrate + CoA <=> Acetyl-CoA + H2O + Oxaloacetate (R00351, EC 2.3.3.3). Catalysed by citrate (Re)-synthase: Mtc_1389.
2-Dehydropantoate <=> (R)-Pantoate. (R)-Pantoate + NADP+ <=> 2-Dehydropantoate + NADPH + H+ (R02472, EC 1.1.1.169). Catalysed by 2-dehydropantoate 2-reductase: apbA (Mtc_0090).
L-Aspartate <=> beta-Alanine. L-Aspartate <=> beta-Alanine + CO2 (R00489, EC 4.1.1.11). Catalysed by tyrosine decarboxylase / aspartate 1-decarboxylase: mfnA (Mtc_0699).
